# Cardiolipin Biosynthesis CL(10:0/i-14:0/19:0/21:0) (SMP0181134, PW182826)

Organism: Homo sapiens
Category: Metabolic

## Description
Cardiolipin (CL) is an important component of the inner mitochondrial membrane where it constitutes about 20% of the total lipid composition. It is essential for the optimal function of numerous enzymes that are involved in mitochondrial energy metabolism (Wikipedia). Cardiolipin biosynthesis occurs mainly in the mitochondria, but there also exists an alternative synthesis route for CDP-diacylglycerol that takes place in the endoplasmic reticulum. This second route may supplement this pathway. All membrane-localized enzymes are coloured dark green in the image. First, dihydroxyacetone phosphate (or glycerone phosphate) from glycolysis is used by the cytosolic enzyme glycerol-3-phosphate dehydrogenase [NAD(+)] to synthesize sn-glycerol 3-phosphate. Second, the mitochondrial outer membrane enzyme glycerol-3-phosphate acyltransferase esterifies an acyl-group to the sn-1 position of sn-glycerol 3-phosphate to form 1-acyl-sn-glycerol 3-phosphate (lysophosphatidic acid or LPA). Third, the enzyme 1-acyl-sn-glycerol-3-phosphate acyltransferase converts LPA into phosphatidic acid (PA or 1,2-diacyl-sn-glycerol 3-phosphate) by esterifying an acyl-group to the sn-2 position of the glycerol backbone. PA is then transferred to the inner mitochondrial membrane to continue cardiolipin synthesis. Fourth, magnesium-dependent phosphatidate cytidylyltransferase catalyzes the conversion of PA into CDP-diacylglycerol. Fifth, CDP-diacylglycerol--glycerol-3-phosphate 3-phosphatidyltransferase synthesizes phosphatidylglycerophosphate (PGP). Sixth, phosphatidylglycerophosphatase and protein-tyrosine phosphatase dephosphorylates PGP to form phosphatidylglycerol (PG). Last, cardiolipin synthase catalyzes the synthesis of cardiolipin by transferring a phosphatidyl group from a second CDP-diacylglycerol to PG. It requires a divalent metal cation cofactor.

## References
PMID 16678169, PMID 21173190, PMID 22409430, PMID 18238778, PMID 16460752, PMID 24549054, PMID 7772607, PMID 14702039, PMID 17974005